Starch and sucrose metabolism in Escherichia coli CFT073
Subsystem of AGORA2 Escherichia coli CFT073, a genome-scale metabolic model of Escherichia coli CFT073, version 2.01. It holds 26 reactions and 28 genes.

- Maltose + maltotriose → D-glucose + Maltotetraose in the cytosol. Amylomaltase (maltotriose) (EC 2.4.1.25), encoded by C_RS19850.
- Water + alpha-Methyl-D-glucoside ⇌ D-glucose + methanol in the cytosol. beta-glucosidase (methyl-alpha-D-glucoside) (EC 3.2.1.21), encoded by WP_000871500.1.
- Water + beta-Methylglucoside ⇌ D-glucose + methanol in the cytosol. beta-glucosidase (EC 3.2.1.21), encoded by WP_000871500.1.
- Maltose + hydrogenphosphate ⇌ beta D-Glucose 1-phosphate + D-glucose in the cytosol. Maltose phosphorylase (EC 2.4.1.8), encoded by C_RS08375 and C_RS08375.
- hydrogenphosphate + Trehalose ⇌ beta D-Glucose 1-phosphate + D-glucose in the cytosol. alpha,alpha-Trehalose:orthophosphate beta-D-glucosyltransferase (EC 2.4.1.64), encoded by C_RS08375 and C_RS08375.
- 2 Sucrose ⇌ 1F-beta-D-Fructosylsucrose + D-glucose in the cytosol. Sucrose:sucrose 1F-beta-D-fructosyltransferase, encoded by WP_001304764.1 or C_RS05055.
- Maltose + Maltotetraose → D-glucose + maltopentaose in the cytosol. Amylomaltase (maltotetraose) (EC 2.4.1.25), encoded by C_RS19850.
- Maltose + maltopentaose → D-glucose + Maltohexaose in the cytosol. Amylomaltase (maltopentaose) (EC 2.4.1.25), encoded by C_RS19850.
- Maltose + Maltohexaose → D-glucose + maltoheptaose in the cytosol. Amylomaltase (maltohexaose) (EC 2.4.1.25), encoded by C_RS19850.
- maltoheptaose + hydrogenphosphate ⇌ D-Glucose 1-phosphate + Maltohexaose in the cytosol. Maltodextrin phosphorylase (maltoheptaose) (EC 2.4.1.1), encoded by WP_000081882.1 or C_RS19855.
- 3-Phospho-D-glyceroyl phosphate + D-Glucose 1-phosphate → 3-Phospho-D-glycerate + Alpha-D-Glucose 1,6-bisphosphate in the cytosol. 3 phospho D glyceroyl phosphate alpha D glucose 1 phosphate 6 phosphotransferase, encoded by C_RS23005.
- 2 D-Glucose 1-phosphate + proton → Alpha-D-Glucose 1,6-bisphosphate + D-glucose in the cytosol. D Glucose 1 phosphate D glucose 1 phosphate 6 phosphotransferase irreversible, encoded by WP_001297976.1.
- maltopentaose + hydrogenphosphate ⇌ D-Glucose 1-phosphate + Maltotetraose in the cytosol. Maltodextrin phosphorylase (maltopentaose) (EC 2.4.1.1), encoded by C_RS19855 or WP_000081882.1.
- Maltohexaose + hydrogenphosphate ⇌ D-Glucose 1-phosphate + maltopentaose in the cytosol. Maltodextrin phosphorylase (maltohexaose) (EC 2.4.1.1), encoded by C_RS19855 or WP_000081882.1.
- cellobiose + Water → 2 D-glucose in the cytosol. 1,4-beta-D-Glucan glucohydrolase (EC 3.2.1.21), encoded by WP_000871500.1.
- ATP + cellobiose → 6-Phospho-beta-D-glucosyl-(1,4)-D-glucose + ADP + proton in the cytosol. beta-glucoside kinase, cellobiose kinase, encoded by C_RS06460 or WP_001116601.1.
- ADP alpha-D-glucoside(2-) → ADP + Glycogen + proton in the cytosol. glycogen synthase (ADPGlc) (EC 2.4.1.21), encoded by C_RS19955.
- Glycogen + hydrogenphosphate → D-Glucose 1-phosphate in the cytosol. glycogen phosphorylase, encoded by (WP_000081882.1 or C_RS19855) or (WP_000993444.1 or C_RS19950).
- Water + Maltose → 2 D-glucose in the cytosol. Alpha-Glucosidase (EC 3.2.1.20), encoded by WP_000695438.1 or C_RS02365.
- Water + Maltose 6-phosphate → D-Glucose 6-phosphate + D-glucose in the cytosol. maltose-6-phosphate hydrolase (EC 3.2.1.122), no gene assigned.
- D-Glucose 6-phosphate + UDPglucose → proton + alpha,alpha-Trehalose 6-phosphate + UDP in the cytosol. alpha,alpha-trehalose-phosphate synthase (UDP-forming) (EC 2.4.1.15), encoded by C_RS10935.
- Water + alpha,alpha-Trehalose 6-phosphate → D-Glucose 6-phosphate + D-glucose in the cytosol. trehalose-6-phosphate hydrolase (EC 3.2.1.93), encoded by C_RS25205.
- Water + alpha,alpha-Trehalose 6-phosphate → hydrogenphosphate + Trehalose in the cytosol. trehalose-phosphatase (EC 3.1.3.12), encoded by C_RS10940.
- Water + Trehalose → 2 D-glucose in the cytosol. Alpha, Alpha-Trehalase (EC 3.2.1.28), encoded by (C_RS07725 or WP_000841742.1 or WP_000934214.1) or C_RS20460 or (C_RS09475 or WP_000945903.1).
- Acetyl-CoA + Maltose ⇌ Acetyl-maltose + Coenzyme A in the cytosol. maltose O-acetyltransferase (EC 2.3.1.79), encoded by C_RS02650 or WP_000102539.1.
- Water + UDPglucose → D-Glucose 1-phosphate + 2 proton + UMP in the cytosol. UDPglucose Pyrophosphohydrolase (EC 3.6.1.45, 3.6.1.8, 3.6.1.9), encoded by C_RS02760.